# Metabolic pathways - Brevundimonas sp. LM2 (part 2 of 8)
KEGG pathway brl01100
Organism: Brevundimonas sp. LM2 (Prokaryotes > Bacteria > Alphaproteobacteria > Brevundimonas)
Derived from the reference map by orthology, which does not show that the pathway is active here.

## De novo purine biosynthesis, PRPP + glutamine => IMP (module M00048, complete in this genome)
8) 1-(5-Phospho-D-ribosyl)-5-amino-4-imidazolecarboxylate <=> 1-(5'-Phosphoribosyl)-5-amino-4-(N-succinocarboxamide)-imidazole. ATP + 1-(5-Phospho-D-ribosyl)-5-amino-4-imidazolecarboxylate + L-Aspartate <=> ADP + Orthophosphate + 1-(5'-Phosphoribosyl)-5-amino-4-(N-succinocarboxamide)-imidazole (R04591, EC 6.3.2.6). Catalysed by phosphoribosylaminoimidazole-succinocarboxamide synthase: BZG35_13795.
9) 1-(5'-Phosphoribosyl)-5-amino-4-(N-succinocarboxamide)-imidazole <=> 1-(5'-Phosphoribosyl)-5-amino-4-imidazolecarboxamide. 1-(5'-Phosphoribosyl)-5-amino-4-(N-succinocarboxamide)-imidazole <=> Fumarate + 1-(5'-Phosphoribosyl)-5-amino-4-imidazolecarboxamide (R04559, EC 4.3.2.2). Catalysed by adenylosuccinate lyase: BZG35_13775.
10) 1-(5'-Phosphoribosyl)-5-amino-4-imidazolecarboxamide <=> 1-(5'-Phosphoribosyl)-5-formamido-4-imidazolecarboxamide. 10-Formyltetrahydrofolate + 1-(5'-Phosphoribosyl)-5-amino-4-imidazolecarboxamide <=> Tetrahydrofolate + 1-(5'-Phosphoribosyl)-5-formamido-4-imidazolecarboxamide (R04560, EC 2.1.2.3). Catalysed by phosphoribosylaminoimidazolecarboxamide formyltransferase / IMP cyclohydrolase: BZG35_00455.
11) 1-(5'-Phosphoribosyl)-5-formamido-4-imidazolecarboxamide <=> IMP. IMP + H2O <=> 1-(5'-Phosphoribosyl)-5-formamido-4-imidazolecarboxamide (R01127, EC 3.5.4.10). Catalysed by phosphoribosylaminoimidazolecarboxamide formyltransferase / IMP cyclohydrolase: BZG35_00455.

## Histidine biosynthesis, PRPP => histidine (module M00026, complete in this genome)
1) 5-Phospho-alpha-D-ribose 1-diphosphate <=> 1-(5-Phospho-D-ribosyl)-ATP. 1-(5-Phospho-D-ribosyl)-ATP + Diphosphate <=> ATP + 5-Phospho-alpha-D-ribose 1-diphosphate (R01071, EC 2.4.2.17). Catalysed by ATP phosphoribosyltransferase: BZG35_14700.
2) 1-(5-Phospho-D-ribosyl)-ATP <=> Phosphoribosyl-AMP. 1-(5-Phospho-D-ribosyl)-ATP + H2O <=> Phosphoribosyl-AMP + Diphosphate (R04035, EC 3.6.1.31). Catalysed by phosphoribosyl-AMP cyclohydrolase / phosphoribosyl-ATP pyrophosphohydrolase: BZG35_14730.
3) Phosphoribosyl-AMP <=> 5-(5-Phospho-D-ribosylaminoformimino)-1-(5-phosphoribosyl)-imidazole-4-carboxamide. Phosphoribosyl-AMP + H2O <=> 5-(5-Phospho-D-ribosylaminoformimino)-1-(5-phosphoribosyl)-imidazole-4-carboxamide (R04037, EC 3.5.4.19). Catalysed by phosphoribosyl-AMP cyclohydrolase / phosphoribosyl-ATP pyrophosphohydrolase: BZG35_14730.
4) 5-(5-Phospho-D-ribosylaminoformimino)-1-(5-phosphoribosyl)-imidazole-4-carboxamide <=> N-(5'-Phospho-D-1'-ribulosylformimino)-5-amino-1-(5''-phospho-D-ribosyl)-4-imidazolecarboxamide (R04640, EC 5.3.1.16). Catalysed by phosphoribosylformimino-5-aminoimidazole carboxamide ribotide isomerase: BZG35_14720.
5) N-(5'-Phospho-D-1'-ribulosylformimino)-5-amino-1-(5''-phospho-D-ribosyl)-4-imidazolecarboxamide <=> D-erythro-1-(Imidazol-4-yl)glycerol 3-phosphate. N-(5'-Phospho-D-1'-ribulosylformimino)-5-amino-1-(5''-phospho-D-ribosyl)-4-imidazolecarboxamide + L-Glutamine <=> D-erythro-1-(Imidazol-4-yl)glycerol 3-phosphate + 1-(5'-Phosphoribosyl)-5-amino-4-imidazolecarboxamide + L-Glutamate (R04558, EC 4.3.2.10). Catalysed by imidazole glycerol-phosphate synthase subunit HisF: BZG35_14725; imidazole glycerol-phosphate synthase subunit HisH: BZG35_14715.
6) D-erythro-1-(Imidazol-4-yl)glycerol 3-phosphate <=> 3-(Imidazol-4-yl)-2-oxopropyl phosphate. D-erythro-1-(Imidazol-4-yl)glycerol 3-phosphate <=> 3-(Imidazol-4-yl)-2-oxopropyl phosphate + H2O (R03457, EC 4.2.1.19). Catalysed by imidazoleglycerol-phosphate dehydratase / histidinol-phosphatase: BZG35_14710.
7) 3-(Imidazol-4-yl)-2-oxopropyl phosphate <=> L-Histidinol phosphate. L-Histidinol phosphate + 2-Oxoglutarate <=> 3-(Imidazol-4-yl)-2-oxopropyl phosphate + L-Glutamate (R03243, EC 2.6.1.9). Catalysed by histidinol-phosphate aminotransferase: BZG35_03405.
8) L-Histidinol phosphate <=> L-Histidinol. L-Histidinol phosphate + H2O <=> L-Histidinol + Orthophosphate (R03013, EC 3.1.3.15). Catalysed by imidazoleglycerol-phosphate dehydratase / histidinol-phosphatase: BZG35_14710.
9) L-Histidinol <=> L-Histidinal. L-Histidinol + NAD+ <=> L-Histidinal + NADH + H+ (R03012, EC 1.1.1.23). Catalysed by histidinol dehydrogenase: BZG35_14705.
10) L-Histidinal <=> L-Histidine. L-Histidinal + H2O + NAD+ <=> L-Histidine + NADH + H+ (R01163, EC 1.1.1.23). Catalysed by histidinol dehydrogenase: BZG35_14705.

## Lysine biosynthesis, succinyl-DAP pathway, aspartate => lysine (module M00016, complete in this genome)
1) L-Aspartate <=> 4-Phospho-L-aspartate. ATP + L-Aspartate <=> ADP + 4-Phospho-L-aspartate (R00480, EC 2.7.2.4). Catalysed by aspartate kinase: BZG35_00615.
2) 4-Phospho-L-aspartate <=> L-Aspartate 4-semialdehyde. L-Aspartate 4-semialdehyde + Orthophosphate + NADP+ <=> 4-Phospho-L-aspartate + NADPH + H+ (R02291, EC 1.2.1.11). Catalysed by aspartate-semialdehyde dehydrogenase: BZG35_01820.
3) L-Aspartate 4-semialdehyde <=> (2S,4S)-4-Hydroxy-2,3,4,5-tetrahydrodipicolinate. L-Aspartate 4-semialdehyde + Pyruvate <=> (2S,4S)-4-Hydroxy-2,3,4,5-tetrahydrodipicolinate + H2O (R10147, EC 4.3.3.7). Catalysed by 4-hydroxy-tetrahydrodipicolinate synthase: BZG35_11355.
4) (2S,4S)-4-Hydroxy-2,3,4,5-tetrahydrodipicolinate <=> 2,3,4,5-Tetrahydrodipicolinate. 2,3,4,5-Tetrahydrodipicolinate + NAD+ + H2O <=> (2S,4S)-4-Hydroxy-2,3,4,5-tetrahydrodipicolinate + NADH + H+ (R04198, EC 1.17.1.8). Catalysed by 4-hydroxy-tetrahydrodipicolinate reductase: BZG35_01570. Alternatively: 2,3,4,5-Tetrahydrodipicolinate + NADP+ + H2O <=> (2S,4S)-4-Hydroxy-2,3,4,5-tetrahydrodipicolinate + NADPH + H+ (R04199, EC 1.17.1.8). Catalysed by 4-hydroxy-tetrahydrodipicolinate reductase: BZG35_01570.
5) 2,3,4,5-Tetrahydrodipicolinate <=> N-Succinyl-2-L-amino-6-oxoheptanedioate. Succinyl-CoA + 2,3,4,5-Tetrahydrodipicolinate + H2O <=> CoA + N-Succinyl-2-L-amino-6-oxoheptanedioate (R04365, EC 2.3.1.117). Catalysed by 2,3,4,5-tetrahydropyridine-2,6-dicarboxylate N-succinyltransferase: BZG35_03795.
6) N-Succinyl-2-L-amino-6-oxoheptanedioate <=> N-Succinyl-LL-2,6-diaminoheptanedioate. N-Succinyl-LL-2,6-diaminoheptanedioate + 2-Oxoglutarate <=> N-Succinyl-2-L-amino-6-oxoheptanedioate + L-Glutamate (R04475, EC 2.6.1.17). Catalysed by acetylornithine/N-succinyldiaminopimelate aminotransferase: BZG35_17465.
7) N-Succinyl-LL-2,6-diaminoheptanedioate <=> LL-2,6-Diaminoheptanedioate. N-Succinyl-LL-2,6-diaminoheptanedioate + H2O <=> Succinate + LL-2,6-Diaminoheptanedioate (R02734, EC 3.5.1.18). Catalysed by succinyl-diaminopimelate desuccinylase: BZG35_03150.
8) LL-2,6-Diaminoheptanedioate <=> meso-2,6-Diaminoheptanedioate (R02735, EC 5.1.1.7). Catalysed by diaminopimelate epimerase: BZG35_01875.
9) meso-2,6-Diaminoheptanedioate <=> L-Lysine. meso-2,6-Diaminoheptanedioate <=> L-Lysine + CO2 (R00451, EC 4.1.1.20). Catalysed by diaminopimelate decarboxylase: BZG35_03085.

## Methionine biosynthesis, aspartate => homoserine => methionine (module M00017, complete in this genome)
1) L-Aspartate <=> 4-Phospho-L-aspartate. Reaction R00480 (BZG35_00615), as in step 1 of module M00016.
2) 4-Phospho-L-aspartate <=> L-Aspartate 4-semialdehyde. Reaction R02291 (BZG35_01820), as in step 2 of module M00016.
3) L-Aspartate 4-semialdehyde <=> L-Homoserine. L-Homoserine + NAD+ <=> L-Aspartate 4-semialdehyde + NADH + H+ (R01773, EC 1.1.1.3). Catalysed by homoserine dehydrogenase: BZG35_14620. Alternatively: L-Homoserine + NADP+ <=> L-Aspartate 4-semialdehyde + NADPH + H+ (R01775, EC 1.1.1.3). Catalysed by homoserine dehydrogenase: BZG35_14620.
4) L-Homoserine <=> O-Succinyl-L-homoserine. Succinyl-CoA + L-Homoserine <=> CoA + O-Succinyl-L-homoserine (R01777, EC 2.3.1.46). Catalysed by homoserine O-acetyltransferase/O-succinyltransferase: BZG35_14625.
5) O-Succinyl-L-homoserine <=> L-Cystathionine. O-Succinyl-L-homoserine + L-Cysteine <=> L-Cystathionine + Succinate (R03260, EC 2.5.1.48). Catalysed by cystathionine gamma-synthase: BZG35_14630.
6) From the product of step 3: L-Homoserine <=> O-Phospho-L-homoserine. ATP + L-Homoserine <=> ADP + O-Phospho-L-homoserine (R01771, EC 2.7.1.39). Catalysed by homoserine kinase type II: BZG35_14615.
7) O-Phospho-L-homoserine <=> L-Cystathionine. Reaction R13363. No gene is listed for this step.
8) L-Cystathionine <=> L-Homocysteine. L-Cystathionine + H2O <=> L-Homocysteine + Ammonia + Pyruvate (R01286, EC 4.4.1.13). Catalysed by cysteine-S-conjugate beta-lyase: BZG35_10240.
9) L-Homocysteine <=> L-Methionine. 5-Methyltetrahydrofolate + L-Homocysteine <=> Tetrahydrofolate + L-Methionine (R00946, EC 2.1.1.13). Catalysed by 5-methyltetrahydrofolate--homocysteine methyltransferase: BZG35_07855, BZG35_07865. Alternatively: 5-Methyltetrahydropteroyltri-L-glutamate + L-Homocysteine <=> Tetrahydropteroyltri-L-glutamate + L-Methionine (R04405, EC 2.1.1.14). Catalysed by 5-methyltetrahydropteroyltriglutamate--homocysteine methyltransferase: BZG35_06945.

## Leucine degradation, leucine => acetoacetate + acetyl-CoA (module M00036, complete in this genome)
1) L-Leucine <=> 4-Methyl-2-oxopentanoate. L-Leucine + 2-Oxoglutarate <=> 4-Methyl-2-oxopentanoate + L-Glutamate (R01090, EC 2.6.1.42). Catalysed by branched-chain amino acid aminotransferase: BZG35_05905.
2) 4-Methyl-2-oxopentanoate + Enzyme N6-(lipoyl)lysine => [Dihydrolipoyllysine-residue (2-methylpropanoyl)transferase] S-(3-methylbutanoyl)dihydrolipoyllysine. 4-Methyl-2-oxopentanoate + Thiamin diphosphate <=> 3-Methyl-1-hydroxybutyl-ThPP + CO2 (R07601, EC 1.2.4.4). Catalysed by 2-oxoisovalerate dehydrogenase E1 component subunit alpha: BZG35_17500; 2-oxoisovalerate dehydrogenase E1 component subunit beta: BZG35_17495. Then: 3-Methyl-1-hydroxybutyl-ThPP + Enzyme N6-(lipoyl)lysine <=> [Dihydrolipoyllysine-residue (2-methylpropanoyl)transferase] S-(3-methylbutanoyl)dihydrolipoyllysine + Thiamin diphosphate (R07602, EC 1.2.4.4). Catalysed by 2-oxoisovalerate dehydrogenase E1 component subunit alpha: BZG35_17500; 2-oxoisovalerate dehydrogenase E1 component subunit beta: BZG35_17495.
3) [Dihydrolipoyllysine-residue (2-methylpropanoyl)transferase] S-(3-methylbutanoyl)dihydrolipoyllysine <=> 3-Methylbutanoyl-CoA + Enzyme N6-(dihydrolipoyl)lysine. 3-Methylbutanoyl-CoA + Enzyme N6-(dihydrolipoyl)lysine <=> CoA + [Dihydrolipoyllysine-residue (2-methylpropanoyl)transferase] S-(3-methylbutanoyl)dihydrolipoyllysine (R04097, EC 2.3.1.168). Catalysed by 2-oxoisovalerate dehydrogenase E2 component (dihydrolipoyl transacylase): BZG35_17490.
4) Enzyme N6-(dihydrolipoyl)lysine <=> Enzyme N6-(lipoyl)lysine. Reaction R07618 (BZG35_02435, BZG35_09885, BZG35_17475), as in step 6 of module M00009.
5) From the product of step 3: 3-Methylbutanoyl-CoA <=> 3-Methylcrotonyl-CoA. 3-Methylbutanoyl-CoA + FAD <=> 3-Methylcrotonyl-CoA + FADH2 (R04095, EC 1.3.8.4, 1.3.8.7). Catalysed by acyl-CoA dehydrogenase: BZG35_11065; isovaleryl-CoA dehydrogenase: BZG35_07425.
6) 3-Methylcrotonyl-CoA <=> 3-Methylglutaconyl-CoA. ATP + 3-Methylcrotonyl-CoA + HCO3- <=> ADP + Orthophosphate + 3-Methylglutaconyl-CoA (R04138, EC 6.4.1.4). Catalysed by 3-methylcrotonyl-CoA carboxylase alpha subunit: BZG35_12700; 3-methylcrotonyl-CoA carboxylase beta subunit: BZG35_12725.
7) 3-Methylglutaconyl-CoA <=> (S)-3-Hydroxy-3-methylglutaryl-CoA. (S)-3-Hydroxy-3-methylglutaryl-CoA <=> 3-Methylglutaconyl-CoA + H2O (R02085, EC 4.2.1.18). Catalysed by methylglutaconyl-CoA hydratase: BZG35_12710.
8) (S)-3-Hydroxy-3-methylglutaryl-CoA <=> Acetoacetate. (S)-3-Hydroxy-3-methylglutaryl-CoA <=> Acetyl-CoA + Acetoacetate (R01360, EC 4.1.3.4). Catalysed by hydroxymethylglutaryl-CoA lyase: BZG35_16035.

## C5 isoprenoid biosynthesis, non-mevalonate pathway (module M00096, complete in this genome)
1) D-Glyceraldehyde 3-phosphate + Pyruvate <=> 1-Deoxy-D-xylulose 5-phosphate. Pyruvate + D-Glyceraldehyde 3-phosphate <=> 1-Deoxy-D-xylulose 5-phosphate + CO2 (R05636, EC 2.2.1.7). Catalysed by 1-deoxy-D-xylulose-5-phosphate synthase: BZG35_06080.
2) 1-Deoxy-D-xylulose 5-phosphate <=> 2-C-Methyl-D-erythritol 4-phosphate. 2-C-Methyl-D-erythritol 4-phosphate + NADP+ <=> 1-Deoxy-D-xylulose 5-phosphate + NADPH + H+ (R05688, EC 1.1.1.267). Catalysed by 1-deoxy-D-xylulose-5-phosphate reductoisomerase: BZG35_11270.
3) 2-C-Methyl-D-erythritol 4-phosphate <=> 4-(Cytidine 5'-diphospho)-2-C-methyl-D-erythritol. 2-C-Methyl-D-erythritol 4-phosphate + CTP <=> 4-(Cytidine 5'-diphospho)-2-C-methyl-D-erythritol + Diphosphate (R05633, EC 2.7.7.60). Catalysed by 2-C-methyl-D-erythritol 4-phosphate cytidylyltransferase / 2-C-methyl-D-erythritol 2,4-cyclodiphosphate synthase: BZG35_10960.
4) 4-(Cytidine 5'-diphospho)-2-C-methyl-D-erythritol <=> 2-Phospho-4-(cytidine 5'-diphospho)-2-C-methyl-D-erythritol. 4-(Cytidine 5'-diphospho)-2-C-methyl-D-erythritol + ATP <=> 2-Phospho-4-(cytidine 5'-diphospho)-2-C-methyl-D-erythritol + ADP (R05634, EC 2.7.1.148). Catalysed by 4-diphosphocytidyl-2-C-methyl-D-erythritol kinase: BZG35_06175.
5) 2-Phospho-4-(cytidine 5'-diphospho)-2-C-methyl-D-erythritol <=> 2-C-Methyl-D-erythritol 2,4-cyclodiphosphate. 2-Phospho-4-(cytidine 5'-diphospho)-2-C-methyl-D-erythritol <=> 2-C-Methyl-D-erythritol 2,4-cyclodiphosphate + CMP (R05637, EC 4.6.1.12). Catalysed by 2-C-methyl-D-erythritol 4-phosphate cytidylyltransferase / 2-C-methyl-D-erythritol 2,4-cyclodiphosphate synthase: BZG35_10960.
6) 2-C-Methyl-D-erythritol 2,4-cyclodiphosphate <=> 1-Hydroxy-2-methyl-2-butenyl 4-diphosphate. 2-C-Methyl-D-erythritol 2,4-cyclodiphosphate + 2 Reduced ferredoxin <=> 1-Hydroxy-2-methyl-2-butenyl 4-diphosphate + H2O + 2 Oxidized ferredoxin (R08689, EC 1.17.7.1). Catalysed by (E)-4-hydroxy-3-methylbut-2-enyl-diphosphate synthase: BZG35_00630. Alternatively: 1-Hydroxy-2-methyl-2-butenyl 4-diphosphate + H2O + Oxidized flavodoxin <=> 2-C-Methyl-D-erythritol 2,4-cyclodiphosphate + Reduced flavodoxin (R10859, EC 1.17.7.3). Catalysed by (E)-4-hydroxy-3-methylbut-2-enyl-diphosphate synthase: BZG35_00630.
7) 1-Hydroxy-2-methyl-2-butenyl 4-diphosphate <=> Isopentenyl diphosphate. 1-Hydroxy-2-methyl-2-butenyl 4-diphosphate + 2 Reduced ferredoxin + 2 H+ <=> Isopentenyl diphosphate + 2 Oxidized ferredoxin + H2O (R05884, EC 1.17.7.4). Catalysed by 4-hydroxy-3-methylbut-2-en-1-yl diphosphate reductase: BZG35_13535.
8) Isopentenyl diphosphate <=> Dimethylallyl diphosphate (R01123, EC 5.3.3.2). Catalysed by isopentenyl-diphosphate Delta-isomerase: BZG35_08090.

## Deoxyribonucleotide biosynthesis, ADP/GDP/CDP/UDP => dATP/dGTP/dCTP/dUTP (module M00053, complete in this genome)
1) ADP <=> dADP. dADP + Thioredoxin disulfide + H2O <=> Thioredoxin + ADP (R02017, EC 1.17.4.1). Catalysed by ribonucleoside-diphosphate reductase alpha chain: BZG35_00795, BZG35_08830; ribonucleoside-diphosphate reductase beta chain: BZG35_03410.
2) dADP <=> dATP. ATP + dADP <=> ADP + dATP (R01137, EC 2.7.4.6). Catalysed by nucleoside-diphosphate kinase: BZG35_08775.
3) New starting compound: GDP <=> dGDP. dGDP + Thioredoxin disulfide + H2O <=> GDP + Thioredoxin (R02019, EC 1.17.4.1). Catalysed by ribonucleoside-diphosphate reductase alpha chain: BZG35_00795, BZG35_08830; ribonucleoside-diphosphate reductase beta chain: BZG35_03410.
4) dGDP <=> dGTP. ATP + dGDP <=> ADP + dGTP (R01857, EC 2.7.4.6). Catalysed by nucleoside-diphosphate kinase: BZG35_08775.
5) New starting compound: CDP <=> dCDP. dCDP + Thioredoxin disulfide + H2O <=> Thioredoxin + CDP (R02024, EC 1.17.4.1). Catalysed by ribonucleoside-diphosphate reductase alpha chain: BZG35_00795, BZG35_08830; ribonucleoside-diphosphate reductase beta chain: BZG35_03410.
6) dCDP <=> dCTP. ATP + dCDP <=> ADP + dCTP (R02326, EC 2.7.4.6). Catalysed by nucleoside-diphosphate kinase: BZG35_08775.
7) New starting compound: UDP <=> dUDP. dUDP + Thioredoxin disulfide + H2O <=> Thioredoxin + UDP (R02018, EC 1.17.4.1). Catalysed by ribonucleoside-diphosphate reductase alpha chain: BZG35_00795, BZG35_08830; ribonucleoside-diphosphate reductase beta chain: BZG35_03410.
8) dUDP <=> dUTP. ATP + dUDP <=> ADP + dUTP (R02331, EC 2.7.4.6). Catalysed by nucleoside-diphosphate kinase: BZG35_08775.

## PreQ1 biosynthesis, GTP => 7-Aminomethyl-7-deazaguanine (module M00988, complete in this genome)
1) GTP <=> Formamidopyrimidine nucleoside triphosphate. Reaction R00428 (BZG35_12285), as in step 1 of module M00126.
2) Formamidopyrimidine nucleoside triphosphate <=> 2,5-Diaminopyrimidine nucleoside triphosphate. Reaction R05046 (BZG35_12285), as in step 2 of module M00126.
3) 2,5-Diaminopyrimidine nucleoside triphosphate <=> 2,5-Diamino-6-(5'-triphosphoryl-3',4'-trihydroxy-2'-oxopentyl)-amino-4-oxopyrimidine. Reaction R05048 (BZG35_12285), as in step 3 of module M00126.
4) 2,5-Diamino-6-(5'-triphosphoryl-3',4'-trihydroxy-2'-oxopentyl)-amino-4-oxopyrimidine <=> 7,8-Dihydroneopterin 3'-triphosphate. Reaction R04639 (BZG35_12285), as in step 4 of module M00126.
5) 7,8-Dihydroneopterin 3'-triphosphate <=> 6-Carboxy-5,6,7,8-tetrahydropterin. 7,8-Dihydroneopterin 3'-triphosphate + H2O <=> 6-Carboxy-5,6,7,8-tetrahydropterin + Acetaldehyde + Triphosphate (R09959, EC 4.1.2.50). Catalysed by 6-pyruvoyltetrahydropterin/6-carboxytetrahydropterin synthase: BZG35_15785.
6) 6-Carboxy-5,6,7,8-tetrahydropterin <=> 7-Carboxy-7-carbaguanine. 6-Carboxy-5,6,7,8-tetrahydropterin <=> 7-Carboxy-7-carbaguanine + Ammonia (R10002, EC 4.3.99.3). Catalysed by 7-carboxy-7-deazaguanine synthase: BZG35_07775.
7) 7-Carboxy-7-carbaguanine <=> 7-Cyano-7-carbaguanine. 2 ATP + Ammonia + 7-Carboxy-7-carbaguanine <=> 2 AMP + 2 Diphosphate + 7-Cyano-7-carbaguanine (R09978, EC 6.3.4.20). Catalysed by 7-cyano-7-deazaguanine synthase: BZG35_07770.
8) 7-Cyano-7-carbaguanine <=> 7-Aminomethyl-7-carbaguanine. 7-Aminomethyl-7-carbaguanine + 2 NADP+ <=> 7-Cyano-7-carbaguanine + 2 NADPH + 2 H+ (R07605, EC 1.7.1.13). Catalysed by 7-cyano-7-deazaguanine reductase: BZG35_12525.

## Shikimate pathway, phosphoenolpyruvate + erythrose-4P => chorismate (module M00022, complete in this genome)
1) Phosphoenolpyruvate + D-Erythrose 4-phosphate <=> 2-Dehydro-3-deoxy-D-arabino-heptonate 7-phosphate. Phosphoenolpyruvate + D-Erythrose 4-phosphate + H2O <=> 2-Dehydro-3-deoxy-D-arabino-heptonate 7-phosphate + Orthophosphate (R01826, EC 2.5.1.54). Catalysed by 3-deoxy-7-phosphoheptulonate synthase: BZG35_12770.
2) 2-Dehydro-3-deoxy-D-arabino-heptonate 7-phosphate <=> 3-Dehydroquinate. 2-Dehydro-3-deoxy-D-arabino-heptonate 7-phosphate <=> 3-Dehydroquinate + Orthophosphate (R03083, EC 4.2.3.4). Catalysed by 3-dehydroquinate synthase: BZG35_07480.
3) 3-Dehydroquinate <=> 3-Dehydroshikimate. 3-Dehydroquinate <=> 3-Dehydroshikimate + H2O (R03084, EC 4.2.1.10). Catalysed by 3-dehydroquinate dehydratase II: BZG35_08860.
4) 3-Dehydroshikimate <=> Shikimate. Shikimate + NADP+ <=> 3-Dehydroshikimate + NADPH + H+ (R02413, EC 1.1.1.25). Catalysed by shikimate dehydrogenase: BZG35_01420.
5) Shikimate <=> Shikimate 3-phosphate. ATP + Shikimate <=> ADP + Shikimate 3-phosphate (R02412, EC 2.7.1.71). Catalysed by shikimate kinase: BZG35_07475.
6) Shikimate 3-phosphate <=> 5-O-(1-Carboxyvinyl)-3-phosphoshikimate. Phosphoenolpyruvate + Shikimate 3-phosphate <=> Orthophosphate + 5-O-(1-Carboxyvinyl)-3-phosphoshikimate (R03460, EC 2.5.1.19). Catalysed by 3-phosphoshikimate 1-carboxyvinyltransferase: BZG35_04030.
7) 5-O-(1-Carboxyvinyl)-3-phosphoshikimate <=> Chorismate. 5-O-(1-Carboxyvinyl)-3-phosphoshikimate <=> Chorismate + Orthophosphate (R01714, EC 4.2.3.5). Catalysed by chorismate synthase: BZG35_07785.

## UDP-MurNAc biosynthesis, Fru-6P => UDP-MurNAc (module M00995, complete in this genome)
1) D-Fructose 6-phosphate <=> D-Glucosamine 6-phosphate. L-Glutamine + D-Fructose 6-phosphate <=> L-Glutamate + D-Glucosamine 6-phosphate (R00768, EC 2.6.1.16). Catalysed by glutamine---fructose-6-phosphate transaminase (isomerizing): BZG35_02630.
2) D-Glucosamine 6-phosphate <=> alpha-D-Glucosamine 1-phosphate. alpha-D-Glucosamine 1-phosphate <=> D-Glucosamine 6-phosphate (R02060, EC 5.4.2.10). Catalysed by phosphoglucosamine mutase: BZG35_02635.
3) alpha-D-Glucosamine 1-phosphate <=> N-Acetyl-alpha-D-glucosamine 1-phosphate. Acetyl-CoA + alpha-D-Glucosamine 1-phosphate <=> CoA + N-Acetyl-alpha-D-glucosamine 1-phosphate (R05332, EC 2.3.1.157). Catalysed by bifunctional UDP-N-acetylglucosamine pyrophosphorylase / glucosamine-1-phosphate N-acetyltransferase: BZG35_12795.
4) N-Acetyl-alpha-D-glucosamine 1-phosphate <=> UDP-N-acetyl-alpha-D-glucosamine. UTP + N-Acetyl-alpha-D-glucosamine 1-phosphate <=> Diphosphate + UDP-N-acetyl-alpha-D-glucosamine (R00416, EC 2.7.7.23). Catalysed by bifunctional UDP-N-acetylglucosamine pyrophosphorylase / glucosamine-1-phosphate N-acetyltransferase: BZG35_12795.
5) UDP-N-acetyl-alpha-D-glucosamine <=> UDP-N-acetyl-3-(1-carboxyvinyl)-D-glucosamine. Phosphoenolpyruvate + UDP-N-acetyl-alpha-D-glucosamine <=> UDP-N-acetyl-3-(1-carboxyvinyl)-D-glucosamine + Orthophosphate (R00660, EC 2.5.1.7). Catalysed by UDP-N-acetylglucosamine 1-carboxyvinyltransferase: BZG35_08650.
6) UDP-N-acetyl-3-(1-carboxyvinyl)-D-glucosamine <=> UDP-N-acetylmuramate. UDP-N-acetylmuramate + NAD+ <=> UDP-N-acetyl-3-(1-carboxyvinyl)-D-glucosamine + NADH + H+ (R03191, EC 1.3.1.98). Catalysed by UDP-N-acetylmuramate dehydrogenase: BZG35_13660. Alternatively: UDP-N-acetylmuramate + NADP+ <=> UDP-N-acetyl-3-(1-carboxyvinyl)-D-glucosamine + NADPH + H+ (R03192, EC 1.3.1.98). Catalysed by UDP-N-acetylmuramate dehydrogenase: BZG35_13660.

## Tryptophan biosynthesis, chorismate => tryptophan (module M00023, complete in this genome)
1) Chorismate <=> Anthranilate. Chorismate + Ammonia <=> Anthranilate + Pyruvate + H2O (R00985, EC 4.1.3.27). Catalysed by anthranilate synthase component I: BZG35_10475; anthranilate synthase component II: BZG35_10485. Alternatively: Chorismate + L-Glutamine <=> Anthranilate + Pyruvate + L-Glutamate (R00986, EC 4.1.3.27). Catalysed by anthranilate synthase component I: BZG35_10475; anthranilate synthase component II: BZG35_10485.
2) Anthranilate <=> N-(5-Phospho-D-ribosyl)anthranilate. N-(5-Phospho-D-ribosyl)anthranilate + Diphosphate <=> Anthranilate + 5-Phospho-alpha-D-ribose 1-diphosphate (R01073, EC 2.4.2.18). Catalysed by anthranilate phosphoribosyltransferase: BZG35_10490.
3) N-(5-Phospho-D-ribosyl)anthranilate <=> 1-(2-Carboxyphenylamino)-1-deoxy-D-ribulose 5-phosphate (R03509, EC 5.3.1.24). Catalysed by phosphoribosylanthranilate isomerase: BZG35_15975.
4) 1-(2-Carboxyphenylamino)-1-deoxy-D-ribulose 5-phosphate <=> Indoleglycerol phosphate. 1-(2-Carboxyphenylamino)-1-deoxy-D-ribulose 5-phosphate <=> Indoleglycerol phosphate + CO2 + H2O (R03508, EC 4.1.1.48). Catalysed by indole-3-glycerol phosphate synthase: BZG35_10495.
5) Indoleglycerol phosphate <=> L-Tryptophan. L-Serine + Indoleglycerol phosphate <=> L-Tryptophan + D-Glyceraldehyde 3-phosphate + H2O (R02722, EC 4.2.1.20). Catalysed by tryptophan synthase alpha chain: BZG35_15965; tryptophan synthase beta chain: BZG35_15970.

## Glyoxylate cycle (module M00012, complete in this genome)
1) Acetyl-CoA + Oxaloacetate <=> Citrate. Reaction R00351 (BZG35_04865, BZG35_10520), as in step 1 of module M00009.
2) Citrate <=> cis-Aconitate. Reaction R01325 (BZG35_03290), as in step 2 of module M00009.
3) cis-Aconitate <=> Isocitrate. Reaction R01900 (BZG35_03290), as in step 2 of module M00009.
4) Isocitrate <=> Glyoxylate. Isocitrate <=> Succinate + Glyoxylate (R00479, EC 4.1.3.1). Catalysed by isocitrate/methylisocitrate lyase: BZG35_12225.
5) Acetyl-CoA + Glyoxylate <=> (S)-Malate. (S)-Malate + CoA <=> Acetyl-CoA + H2O + Glyoxylate (R00472, EC 2.3.3.9). Catalysed by malate synthase: BZG35_05065.
6) (S)-Malate <=> Oxaloacetate. Reaction R00342 (BZG35_01805, BZG35_02225), as in step 10 of module M00009.

## Glycolysis, core module involving three-carbon compounds (module M00002, complete in this genome)
1) Glycerone phosphate <=> D-Glyceraldehyde 3-phosphate. D-Glyceraldehyde 3-phosphate <=> Glycerone phosphate (R01015, EC 5.3.1.1). Catalysed by triosephosphate isomerase (TIM): BZG35_10465.
2) D-Glyceraldehyde 3-phosphate <=> 3-Phospho-D-glyceroyl phosphate. D-Glyceraldehyde 3-phosphate + Orthophosphate + NAD+ <=> 3-Phospho-D-glyceroyl phosphate + NADH + H+ (R01061, EC 1.2.1.12). Catalysed by glyceraldehyde 3-phosphate dehydrogenase (phosphorylating): BZG35_13920.
3) 3-Phospho-D-glyceroyl phosphate <=> 3-Phospho-D-glycerate. ATP + 3-Phospho-D-glycerate <=> ADP + 3-Phospho-D-glyceroyl phosphate (R01512, EC 2.7.2.3). Catalysed by phosphoglycerate kinase: BZG35_13930.
4) 3-Phospho-D-glycerate <=> 2-Phospho-D-glycerate. 2-Phospho-D-glycerate <=> 3-Phospho-D-glycerate (R01518, EC 5.4.2.11). Catalysed by 2,3-bisphosphoglycerate-dependent phosphoglycerate mutase: gpmA (BZG35_00380).
5) 2-Phospho-D-glycerate <=> Phosphoenolpyruvate. 2-Phospho-D-glycerate <=> Phosphoenolpyruvate + H2O (R00658, EC 4.2.1.11). Catalysed by enolase 1/2/3: BZG35_11430.
6) Phosphoenolpyruvate <=> Pyruvate. ATP + Pyruvate <=> ADP + Phosphoenolpyruvate (R00200, EC 2.7.1.40). Catalysed by pyruvate kinase: BZG35_15415.

## Lycopene biosynthesis, geranylgeranyl-PP => lycopene (module M00097, complete in this genome)
1) Geranylgeranyl diphosphate <=> Prephytoene diphosphate. 2 Geranylgeranyl diphosphate <=> Diphosphate + Prephytoene diphosphate (R02065, EC 2.5.1.32). Catalysed by 15-cis-phytoene synthase: BZG35_08075, BZG35_11830.
2) Prephytoene diphosphate <=> 15-cis-Phytoene. Prephytoene diphosphate <=> Diphosphate + 15-cis-Phytoene (R04218, EC 2.5.1.32). Catalysed by 15-cis-phytoene synthase: BZG35_08075, BZG35_11830.
3) 15-cis-Phytoene <=> 15,9'-dicis-Phytofluene. Reaction R09653. No gene is listed for this step.
4) 15,9'-dicis-Phytofluene <=> 9,15,9'-tricis-zeta-Carotene. Reaction R09654. No gene is listed for this step.
5) 9,15,9'-tricis-zeta-Carotene <=> 9,9'-dicis-zeta-Carotene. Reaction R09655. No gene is listed for this step.
6) 9,9'-dicis-zeta-Carotene <=> 7,9,9'-tricis-Neurosporene. Reaction R09656. No gene is listed for this step.
7) 7,9,9'-tricis-Neurosporene <=> 7,9,7',9'-tetracis-Lycopene. Reaction R09658. No gene is listed for this step.
8) 7,9,7',9'-tetracis-Lycopene <=> Lycopene. Reaction R07512. No gene is listed for this step.
9) From the product of step 2: 15-cis-Phytoene <=> all-trans-Phytofluene. 15-cis-Phytoene + Acceptor <=> all-trans-Phytofluene + Reduced acceptor (R09692, EC 1.3.99.28, 1.3.99.29, 1.3.99.31). Catalysed by phytoene desaturase: BZG35_08070.
10) all-trans-Phytofluene <=> all-trans-zeta-Carotene. all-trans-Phytofluene + Acceptor <=> all-trans-zeta-Carotene + Reduced acceptor (R04787, EC 1.3.99.28, 1.3.99.29, 1.3.99.31). Catalysed by phytoene desaturase: BZG35_08070.
11) all-trans-zeta-Carotene <=> all-trans-Neurosporene. all-trans-zeta-Carotene + Reduced acceptor + Oxygen <=> all-trans-Neurosporene + 2 H2O + Acceptor (R04798, EC 1.3.99.26, 1.3.99.28, 1.3.99.31). Catalysed by phytoene desaturase: BZG35_08070.
12) all-trans-Neurosporene <=> Lycopene. all-trans-Neurosporene + Reduced acceptor + Oxygen <=> Lycopene + Acceptor + 2 H2O (R04800, EC 1.3.99.26, 1.3.99.31). Catalysed by phytoene desaturase: BZG35_08070.

## Pyrimidine deoxyribonucleotide biosynthesis, UDP => dTTP (module M00938, complete in this genome)
1) UDP <=> dUDP. Reaction R02018 (BZG35_00795, BZG35_08830, BZG35_03410), as in step 7 of module M00053.
2) dUDP <=> dUTP. Reaction R02331 (BZG35_08775), as in step 8 of module M00053.
3) dUTP <=> dUMP. dUTP + H2O <=> dUMP + Diphosphate (R02100, EC 3.6.1.23). Catalysed by dUTP diphosphatase: BZG35_01295.
4) dUMP <=> dTMP. dUMP + 5,10-Methylenetetrahydrofolate <=> Dihydrofolate + dTMP (R02101, EC 2.1.1.45). Catalysed by thymidylate synthase: BZG35_00280, BZG35_11170.
5) dTMP <=> dTDP. ATP + dTMP <=> ADP + dTDP (R02094, EC 2.7.4.9). Catalysed by dTMP kinase: BZG35_09860.
6) dTDP <=> dTTP. ATP + dTDP <=> ADP + dTTP (R02093, EC 2.7.4.6). Catalysed by nucleoside-diphosphate kinase: BZG35_08775.

## Adenine ribonucleotide degradation, AMP => Urate (module M00958, complete in this genome)
1) AMP <=> IMP. Reaction R00181. No gene is listed for this step.
2) IMP <=> Inosine. IMP + H2O <=> Inosine + Orthophosphate (R01126, EC 3.1.3.5). Catalysed by 5'/3'-nucleotidase: BZG35_11865.
3) From the substrate of step 1: AMP <=> Adenosine. AMP + H2O <=> Adenosine + Orthophosphate (R00183, EC 3.1.3.5). Catalysed by 5'/3'-nucleotidase: BZG35_11865.
4) Adenosine <=> Inosine. Adenosine + H2O <=> Inosine + Ammonia (R01560, EC 3.5.4.4). Catalysed by purine-nucleoside/S-methyl-5'-thioadenosine phosphorylase / adenosine deaminase: BZG35_05860.
